Amino sugar and nucleotide sugar metabolism in Ruminococcus sp. CAG:382
Subsystem of 1262957.0 (lanl/friendlyNets), a genome-scale metabolic model of Ruminococcus sp. CAG:382. It holds 11 reactions and 9 genes.
The model file names no subsystems; reactions are grouped by the subsystem or pathway that their identifiers have in BiGG, VMH, KEGG or MetaCyc, so a group may be only a fragment of its pathway.

- H2O + UDP-N-acetylglucosamine -> N-Acetyl-D-mannosamine + UDP in the cytosol. UDP-N-acetyl-D-glucosamine 2-epimerase (EC 3.2.1.183, 5.1.3.14), encoded by CDD04069.1.
- N-Acetyl-D-glucosamine <-> N-Acetyl-D-mannosamine in the cytosol. N-acetyl-D-glucosamine 2-epimerase (EC 2.7.1.59, 5.1.3.8), encoded by CDD02942.1.
- UDP + N-Acetyl-D-mannosamine -> H2O + UDP-N-acetyl-D-mannosamine in the cytosol. N-acetyl-D-mannosamine N-acetylmannosaminohydrolase (EC 3.2.1.-, 5.1.3.14), no gene assigned.
- UDP-N-acetylglucosamine <-> UDP-N-acetyl-D-mannosamine in the cytosol. UDP-N-acetyl-D-glucosamine 2-epimerase (EC 5.1.3.14), encoded by CDD04069.1.
- MurNAc 6-phosphate + H2O <-> D-Lactate + H+ + N-Acetyl-D-glucosamine 6-phosphate in the cytosol. N-acetylmuramate 6-phosphate hydro-lyase (N-acetyl-D-glucosamine 6-phosphate forming) (EC 4.2.1.126), encoded by CDD03278.1.
- N-Acetyl-D-glucosamine 6-phosphate + H2O <-> D-Glucosamine phosphate + Acetate in the cytosol. N-Acetyl-D-glucosamine-6-phosphate amidohydrolase (EC 3.5.1.25), encoded by CDD02602.1 or CDD02722.1.
- H2O + D-Glucosamine phosphate -> NH3 + D-fructose-6-phosphate in the cytosol. D-glucosamine-6-phosphate aminohydrolase (ketol isomerizing) (EC 3.5.99.6), encoded by CDD02536.1 or CDD02723.1.
- UDP-MurNAc + NADP <-> UDP-N-acetylglucosamine enolpyruvate + NADPH + H+ in the cytosol. UDP-N-acetylmuramate:NADP+ oxidoreductase (EC 1.1.1.158, 1.3.1.98), encoded by CDD04519.1.
- UDP-N-acetylglucosamine + Phosphoenolpyruvate -> Phosphate + UDP-N-acetylglucosamine enolpyruvate in the cytosol. Phosphoenolpyruvate:UDP-N-acetyl-D-glucosamine 1-carboxyvinyl-transferase (EC 2.5.1.7), encoded by CDD01972.1.
- UDP-N-acetylglucosamine -> UDP-N-acetyl-D-galactosamine in the cytosol. UDP-N-acetyl-D-glucosamine 4-epimerase (EC 5.1.3.2, 5.1.3.7), no gene assigned.
- Chitobiose + H2O -> 2 N-Acetyl-D-glucosamine in the cytosol. chitobiose N-acetylglucosaminohydrolase (EC 3.2.1.52), no gene assigned.

Genes: CDD04069.1, CDD02602.1, CDD02722.1, CDD03278.1, CDD02536.1, CDD02723.1, CDD04519.1, CDD01972.1, CDD02942.1